EMBL GEMs Dialister micraerophilus DSM 19965: Lipopolysaccharide Biosynthesis / Recycling
Organism: Dialister micraerophilus DSM 19965
56 reactions and 19 genes.
The model file names no subsystems; reactions are grouped by the subsystem or pathway that their identifiers have in BiGG, VMH, KEGG or MetaCyc, so a group may be only a fragment of its pathway.

1. 3-deoxy -D-manno-octulosonic -acid 8-phosphate synthase, EC 2.5.1.55
   D-Arabinose 5-phosphate + H2O + Phosphoenolpyruvate → 3-Deoxy-D-manno-octulosonate 8-phosphate + Phosphate  (cytosol)
   Genes: WP_007555735.1

2. 3-deoxy-manno-octulosonate-8-phosphatase, EC 3.1.3.45
   H2O + 3-Deoxy-D-manno-octulosonate 8-phosphate → 3-Deoxy-D-manno-2-octulosonate + Phosphate  (cytosol)
   Genes: WP_007555733.1

3. 3-deoxy-manno-octulosonate cytidylyltransferase, EC 2.7.7.38
   CTP + 3-Deoxy-D-manno-2-octulosonate → CMP-3-deoxy-D-manno-octulosonate + Diphosphate  (cytosol)
   Genes: WP_007555736.1

4. 3-deoxy-D-manno-octulosonic acid transferase, EC 2.4.99.12
   CMP-3-deoxy-D-manno-octulosonate + 2,3,2'3'-Tetrakis(beta-hydroxymyristoyl)-D-glucosaminyl-1,6-beta-D-glucosamine 1,4'-bisphosphate → CMP + H+ + KDO-lipid IV(A)  (cytosol)
   Genes: WP_007555740.1

5. 3-deoxy-D-manno-octulosonic acid transferase, EC 2.4.99.13
   CMP-3-deoxy-D-manno-octulosonate + KDO-lipid IV(A) → CMP + H+ + KDO(2)-lipid IV(A)  (cytosol)
   Genes: WP_007555740.1

6. Endotoxin Synthesis (lauroyl transferase), EC 2.3.1.241
   Dodecanoyl-ACP (n-C12:0ACP) + KDO(2)-lipid IV(A) → Acyl carrier protein + KDO(2)-lipid IV(A) with laurate  (cytosol)
   Genes: WP_007555544.1

7. UDP-N-acetylglucosamine acyltransferase, EC 2.3.1.129
   (R)-3-Hydroxytetradecanoyl-[acyl-carrier protein] + UDP-N-acetyl-D-glucosamine ⇌ Acyl carrier protein + UDP-3-O-(3-hydroxytetradecanoyl)-N-acetylglucosamine  (cytosol)
   Genes: WP_035062622.1 or (P6922_RS01140 and WP_035062622.1)

8. UDP-2-N-acetylglucose-2,3-diamine acyltransferase
   (R)-3-Hydroxytetradecanoyl-[acyl-carrier protein] + UDP-2-N-acetylglucose-2,3-diamine ⇌ Acyl carrier protein + H+ + UDP-3-N-(3-hydroxytetradecanoyl)-2-N-acetylglucosediamine  (cytosol)
   Genes: WP_035062622.1

9. UDP-3-N-2-N-acetylglucosediamine deacetylase
   H2O + UDP-3-N-(3-hydroxytetradecanoyl)-2-N-acetylglucosediamine → Acetate + UDP-3-N-(3-hydroxytetradecanoyl)-glucose-2,3-diamine  (cytosol)

10. UDP-3-N-(3-hydroxymyristoyl)glucosediamine 2-N-acyltransferase
   (R)-3-Hydroxytetradecanoyl-[acyl-carrier protein] + UDP-3-N-(3-hydroxytetradecanoyl)-glucose-2,3-diamine → Acyl carrier protein + H+ + UDP-2,3-bis(3-hydroxytetradecanoyl)glucosediamine  (cytosol)
   Genes: WP_007555545.1

11. Lipid A disaccaride synthase (glucosediaminyl)
   2,3-Bis(3-hydroxytetradecanoyl)-beta-D-glucosediamine 1-phosphate + UDP-2,3-bis(3-hydroxytetradecanoyl)glucosediamine → H+ + UDP + Lipid A Disaccharide (glucosediaminyl)  (cytosol)
   Genes: WP_007555742.1

12. Tetraacyldisaccharide 4'kinase (glucosediaminyl)
   ATP + Lipid A Disaccharide (glucosediaminyl) → ADP + H+ + 2,3,2'3'-Tetrakis(beta-hydroxymyristoyl)-D-glucosaminyl-1,6-beta-D-glucosediaminyl 1,4'-bisphosphate  (cytosol)
   Genes: WP_007555737.1

13. 3-deoxy-D-manno-octulosonic acid transferase (glucosediaminyl)
   CMP-3-deoxy-D-manno-octulosonate + 2,3,2'3'-Tetrakis(beta-hydroxymyristoyl)-D-glucosaminyl-1,6-beta-D-glucosediaminyl 1,4'-bisphosphate → CMP + H+ + KDO-lipid IV(A) (glucosediaminyl)  (cytosol)
   Genes: WP_007555740.1

14. 3-deoxy-D-manno-octulosonic acid transferase (glucosediaminyl)
   CMP-3-deoxy-D-manno-octulosonate + KDO-lipid IV(A) (glucosediaminyl) → CMP + H+ + KDO(2)-lipid IV(A) (glucosediaminyl)  (cytosol)
   Genes: WP_007555740.1

15. Endotoxin Synthesis (lauroyl transferase) (glucosediaminyl)
   Dodecanoyl-ACP (n-C12:0ACP) + KDO(2)-lipid IV(A) (glucosediaminyl) → Acyl carrier protein + KDO(2)-lipid IV(A) with laurate (glucosediaminyl)  (cytosol)
   Genes: WP_007555544.1

16. Endotoxin Synthesis (myristoyl transferase) (glucosediaminyl)
   Myristoyl-ACP (n-C14:0ACP) + KDO(2)-lipid IV(A) with laurate (glucosediaminyl) → Acyl carrier protein + KDO(2)-lipid (A) (glucosediaminyl)  (cytosol)

17. Heptosyltransferase I (LPS core synthesis) (glucosediaminyl)
   ADP-L-glycero-D-manno-heptose + KDO(2)-lipid (A) (glucosediaminyl) → ADP + H+ + Heptosyl-kdo2-lipidA (glucosediaminyl)  (cytosol)

18. Heptosyltransferase II (LPS core synthesis) (glucosediaminyl)
   ADP-L-glycero-D-manno-heptose + Heptosyl-kdo2-lipidA (glucosediaminyl) → ADP + H+ + Heptosyl-heptosyl-kdo2-lipidA (glucosediaminyl)  (cytosol)

19. Glucosyltransferase (LPS core synthesis) (glucosediamine) (glucosyl-(1->4Hep1)-heptosyl-(1->3)-heptosyl-(1->5)-kdo2-lipidA)
   UDPglucose + Heptosyl-heptosyl-kdo2-lipidA (glucosediaminyl) → H+ + UDP + Glucosyl-heptosyl-heptosyl-kdo2-lipidA (glucosediamine)  (cytosol)

20. Heptosyltransferase (LPS core synthesis) (glucosediamine) (heptosyl-(1->3Hep2)-glucosyl-(1->4Hep1)-heptosyl-(1->3)-heptosyl-(1->5)-kdo2-lipidA)
   ADP-L-glycero-D-manno-heptose + Glucosyl-heptosyl-heptosyl-kdo2-lipidA (glucosediamine) → ADP + H+ + Heptosyl-glucosyl-heptosyl-heptosyl-kdo2-lipidA (glucosediamine)  (cytosol)

21. Geobacter metallireucens modelified lipid A transport via ABC system (periplasm)
   ATP [cytosol] + H2O [cytosol] + Heptosyl-glucosyl-heptosyl-heptosyl-kdo2-lipidA (glucosediamine) [cytosol] → ADP [cytosol] + H+ [cytosol] + Phosphate [cytosol] + Heptosyl-glucosyl-heptosyl-heptosyl-kdo2-lipidA (glucosediamine) [periplasm]
   Genes: WP_007555741.1

22. 4-amino-4-deoxy-L-arabinotransferase (LPS lipid A modification, periplasmic face of membrane))
   Undecaprenyl phosphate-4-amino-4-deoxy-L-arabinose + Heptosyl-glucosyl-heptosyl-heptosyl-kdo2-lipidA (glucosediamine) → Undecaprenyl phosphate + 4-Amino-4-deoxy-L-arabinose modified core oligosaccharide lipid A (G. metallireducens, variant 2)  (periplasm)
   Genes: WP_007555853.1

23. G. metallireducens core lipid A transport via ABC system (periplasm to extracellular)
   ATP [cytosol] + H2O [cytosol] + 4-Amino-4-deoxy-L-arabinose modified core oligosaccharide lipid A (G. metallireducens, variant 2) [periplasm] → ADP [cytosol] + H+ [cytosol] + Phosphate [cytosol] + 4-Amino-4-deoxy-L-arabinose modified core oligosaccharide lipid A (G. metallireducens, variant 2) [extracellular space]

24. Undecaprenyl phosphate transport (cytoplasm to periplasm)
   Undecaprenyl phosphate [periplasm] → Undecaprenyl phosphate [cytosol]

25. UDP-N-2,N-3-di-(3-hydroxyacyl)glucosediamine pyrophosphatase
   H2O + UDP-2,3-bis(3-hydroxytetradecanoyl)glucosediamine → 2 H+ + UMP + 2,3-Bis(3-hydroxytetradecanoyl)-beta-D-glucosediamine 1-phosphate  (cytosol)

26. UDP-3-O-acetylglucosamine deacetylase, EC 3.5.1.108
   H2O + UDP-3-O-(3-hydroxytetradecanoyl)-N-acetylglucosamine → Acetate + UDP-3-O-(3-hydroxytetradecanoyl)-D-glucosamine  (cytosol)
   Genes: WP_035062621.1

27. UDP-3-O-(3-hydroxymyristoyl)glucosamine acyltransferase, EC 2.3.1.191
   (R)-3-Hydroxytetradecanoyl-[acyl-carrier protein] + UDP-3-O-(3-hydroxytetradecanoyl)-D-glucosamine → Acyl carrier protein + H+ + UDP-2,3-bis(3-hydroxytetradecanoyl)glucosamine  (cytosol)
   Genes: WP_007555545.1

28. Lipid A disaccaride synthase, EC 2.4.1.182
   2,3-Bis(3-hydroxytetradecanoyl)-beta-D-glucosaminyl 1-phosphate + UDP-2,3-bis(3-hydroxytetradecanoyl)glucosamine → H+ + Lipid A Disaccharide + UDP  (cytosol)
   Genes: WP_007555742.1

29. Tetraacyldisaccharide 4'kinase, EC 2.7.1.130
   ATP + Lipid A Disaccharide → ADP + H+ + 2,3,2'3'-Tetrakis(beta-hydroxymyristoyl)-D-glucosaminyl-1,6-beta-D-glucosamine 1,4'-bisphosphate  (cytosol)
   Genes: WP_007555737.1

30. UDP-sugar hydrolase, EC 3.6.1.54
   H2O + UDP-2,3-bis(3-hydroxytetradecanoyl)glucosamine → 2 H+ + 2,3-Bis(3-hydroxytetradecanoyl)-beta-D-glucosaminyl 1-phosphate + UMP  (cytosol)

31. Endotoxin Synthesis (myristoyl transferase), EC 2.3.1.243
   KDO(2)-lipid IV(A) with laurate + Myristoyl-ACP (n-C14:0ACP) → Acyl carrier protein + KDO(2)-lipid (A)  (cytosol)

32. Heptosyltransferase I (LPS core synthesis), EC 2.4
   ADP-L-glycero-D-manno-heptose + KDO(2)-lipid (A) → ADP + H+ + Heptosyl-kdo2-lipidA  (cytosol)

33. Heptosyltransferase II (LPS core synthesis), EC 2
   ADP-L-glycero-D-manno-heptose + Heptosyl-kdo2-lipidA → ADP + H+ + Heptosyl-heptosyl-kdo2-lipidA  (cytosol)

34. Glucosyltransferase (LPS core synthesis) (glucosyl-(1->4Hep1)-heptosyl-(1->3)-heptosyl-(1->5)-kdo2-lipidA)
   Heptosyl-heptosyl-kdo2-lipidA + UDPglucose → H+ + UDP + Glucosyl-heptosyl-heptosyl-kdo2-lipidA  (cytosol)

35. Heptosyltransferase (LPS core synthesis) (heptosyl-(1->3Hep2)-glucosyl-(1->4Hep1)-heptosyl-(1->3)-heptosyl-(1->5)-kdo2-lipidA)
   ADP-L-glycero-D-manno-heptose + Glucosyl-heptosyl-heptosyl-kdo2-lipidA → ADP + H+ + Heptosyl-glucosyl-heptosyl-heptosyl-kdo2-lipidA  (cytosol)

36. Geobacter metallireucens modelified lipid A transport via ABC system (periplasm)
   ATP [cytosol] + H2O [cytosol] + Heptosyl-glucosyl-heptosyl-heptosyl-kdo2-lipidA [cytosol] → ADP [cytosol] + H+ [cytosol] + Phosphate [cytosol] + Heptosyl-glucosyl-heptosyl-heptosyl-kdo2-lipidA [periplasm]
   Genes: WP_007555741.1

37. 4-amino-4-deoxy-L-arabinotransferase (LPS lipid A modification, periplasmic face of membrane))
   Undecaprenyl phosphate-4-amino-4-deoxy-L-arabinose + Heptosyl-glucosyl-heptosyl-heptosyl-kdo2-lipidA → Undecaprenyl phosphate + 4-Amino-4-deoxy-L-arabinose modified core oligosaccharide lipid A (G. metallireducens, variant 1)  (periplasm)
   Genes: WP_007555853.1

38. G. metallireducens core lipid A transport via ABC system (periplasm to extracellular)
   ATP [cytosol] + H2O [cytosol] + 4-Amino-4-deoxy-L-arabinose modified core oligosaccharide lipid A (G. metallireducens, variant 1) [periplasm] → ADP [cytosol] + H+ [cytosol] + Phosphate [cytosol] + 4-Amino-4-deoxy-L-arabinose modified core oligosaccharide lipid A (G. metallireducens, variant 1) [extracellular space]

39. Lipid A transport via ABC system (periplasm)
   ATP [cytosol] + H2O [cytosol] + KDO(2)-lipid (A) [cytosol] → ADP [cytosol] + H+ [cytosol] + Phosphate [cytosol] + KDO(2)-lipid (A) [periplasm]
   Genes: WP_007555741.1 or WP_007556392.1

40. Phosphoethanolamine transferase (c-C16:1)
   KDO(2)-lipid (A) + Phosphatidylethanolamine (dihexadec-9enoyl, n-C16:1) → 1,2-Diacyl-sn-glycerol (dihexadec-9-enoyl, n-C16:1) + Phosphoethanolamine KDO(2)-lipid (A)  (periplasm)
   Genes: WP_007555341.1 or WP_007555988.1

41. Phosphoethanolamine lipid A transport via vector (periplasm to extracellular)
   Phosphoethanolamine KDO(2)-lipid (A) [periplasm] → Phosphoethanolamine KDO(2)-lipid (A) [extracellular space]

42. Phosphoethanolamine transferase (c-C16:1)
   KDO(2)-lipid (A) + Phosphatidylethanolamine (dioctadec-11-enoyl, n-C18:1) → 1,2-Diacyl-sn-glycerol (dioctadec-11-enoyl, n-C18:1) + Phosphoethanolamine KDO(2)-lipid (A)  (periplasm)
   Genes: WP_007555341.1 or WP_007555988.1

43. Endotoxin Synthesis (palmitoleoyl ACP)
   Cis-hexadec-9-enoyl-[acyl-carrier protein] (n-C16:1) + KDO(2)-lipid IV(A) → Acyl carrier protein + KDO(2)-lipid IV(A) with palmitoleoyl  (cytosol)

44. Endotoxin Synthesis (myristoyl transferase)
   KDO(2)-lipid IV(A) with palmitoleoyl + Myristoyl-ACP (n-C14:0ACP) → Acyl carrier protein + Cold adapted KDO(2)-lipid (A)  (cytosol)

45. Lipid (cold) A transport via ABC system (periplasm)
   ATP [cytosol] + H2O [cytosol] + Cold adapted KDO(2)-lipid (A) [cytosol] → ADP [cytosol] + H+ [cytosol] + Phosphate [cytosol] + Cold adapted KDO(2)-lipid (A) [periplasm]
   Genes: WP_007556392.1

46. Cold lipid A transport via vector (periplasm to extracellular)
   Cold adapted KDO(2)-lipid (A) [periplasm] → Cold adapted KDO(2)-lipid (A) [extracellular space]

47. Sedoheptulose 7-phosphate isomerase, EC 5.3.1.28
   Sedoheptulose 7-phosphate → D-Glycero-D-manno-heptose 7-phosphate  (cytosol)
   Genes: gmhA

48. D-glycero-D-manno-heptose 7-phosphate kinase
   ATP + D-Glycero-D-manno-heptose 7-phosphate → ADP + D-Glycero-D-manno-heptose 1,7-bisphosphate + H+  (cytosol)
   Genes: WP_007554308.1

49. D-glycero-D-manno-heptose 1,7-bisphosphate phosphatase
   D-Glycero-D-manno-heptose 1,7-bisphosphate + H2O → D-Glycero-D-manno-heptose 1-phosphate + Phosphate  (cytosol)
   Genes: WP_007556494.1

50. D-glycero-D-manno-hepose 1-phosphate adenyltransferase, EC 2.7.7.70
   ATP + D-Glycero-D-manno-heptose 1-phosphate + H+ → ADP-D-glycero-D-manno-heptose + Diphosphate  (cytosol)
   Genes: WP_007554308.1

51. ADP-D-glycero-D-manno-heptose epimerase, EC 5.1.3.20
   ADP-D-glycero-D-manno-heptose → ADP-L-glycero-D-manno-heptose  (cytosol)

52. UDP-N-acetylglucosamine 3-dehydrogenase, NAD-dependent
   NAD+ + UDP-N-acetyl-D-glucosamine ⇌ H+ + NADH + UDP-2-acetamido-2-deoxy-alpha-D-ribo-hexopyranos-3-ulose  (cytosol)

53. UDP-2-acetamido-2-deoxy-alpha-D-ribo-hexopyranos-3-ulose 3-aminotransferase
   L-Glutamate + UDP-2-acetamido-2-deoxy-alpha-D-ribo-hexopyranos-3-ulose ⇌ 2-Oxoglutarate + UDP-2-N-acetylglucose-2,3-diamine  (cytosol)

54. UDP-4''-ketopentose:UDP-4-amino-4-deoxy-L-arabinose aminotransferase, EC 2.6.1.87
   L-Glutamate + UDP-4-keto-pyranose ⇌ 2-Oxoglutarate + Uridine 5''-diphospho-{beta}-4-deoxy-4-amino-L-arabinose  (cytosol)

55. UDP-glucuronate C-4'' decarboxylase, EC 1.1.1.305
   NAD+ + UDP-D-glucuronate → CO2 + NADH + UDP-4-keto-pyranose  (cytosol)

56. Transport (cytoplasm to periplasm)
   Undecaprenyl phosphate-4-amino-4-deoxy-L-arabinose [cytosol] → Undecaprenyl phosphate-4-amino-4-deoxy-L-arabinose [periplasm]